One subsystem of PlantCoreMetabolism v1.3.0 (cropsinsilico/ODE_FBA_Photosynthesis2021), a genome-scale metabolic model of an organism or community that the file does not name: 8 reactions and 16 genes.

1. 1.2.1.2-RXN:NIL
   NAD + Formate => NADH + CARBON-DIOXIDE  (plastid)

2. 1.2.1.2-RXN:NIL
   NAD + Formate => NADH + CARBON-DIOXIDE  (mitochondrion)
   Genes: Glyma.19G009000

3. FORMATETHFLIG-RXN:Formate--tetrahydrofolate ligase, EC 6.3.4.3
   0.4 H+ [plastid] + Tetrahydrofolate [plastid] + Formate [plastid] + 0.1 aATP [plastid] + 0.9 ATP [plastid] => 0.8 ADP [plastid] + 0.7 Pi [cytoplasm] + 0.3 aPi [cytoplasm] + 0.2 aADP [plastid] + 10-FORMYL-THF [plastid]

4. GLYOHMETRANS-RXN:NIL, EC 2.1.2.1
   Tetrahydrofolate + L-Serine <=> Glycine + H2O + METHYLENE-THF  (cytoplasm)
   Genes: Glyma.15G090000 or Glyma.15G089900 or Glyma.12G170300 or Glyma.04G254300 or Glyma.12G159200 or Glyma.16G108100 or Glyma.13G077700

5. METHYLENETHFDEHYDROG-NADP-RXN:Methylenetetrahydrofolate dehydrogenase (NADP+), EC 1.5.1.5
   METHYLENE-THF + NADP => 5-10-METHENYL-THF + NADPH  (cytoplasm)
   Genes: Glyma.03G065800

6. METHENYLTHFCYCLOHYDRO-RXN:Methenyltetrahydrofolate cyclohydrolase, EC 3.5.4.9
   H2O + 5-10-METHENYL-THF => 10-FORMYL-THF + H+  (cytoplasm)
   Genes: Glyma.03G065800 or Glyma.03G065800

7. GLYOHMETRANS-RXN:NIL, EC 2.1.2.1
   Tetrahydrofolate + L-Serine <=> METHYLENE-THF + H2O + Glycine  (mitochondrion)
   Genes: Glyma.15G090000 or Glyma.15G089900 or Glyma.12G159200 or Glyma.09G202000 or Glyma.08G274400 or Glyma.02G217100 or Glyma.13G084900 or Glyma.18G150000 or Glyma.13G077700 or Glyma.03G112900

8. GLYOHMETRANS-RXN:NIL, EC 2.1.2.1
   L-Serine + Tetrahydrofolate <=> Glycine + H2O + METHYLENE-THF  (plastid)
   Genes: Glyma.15G090000 or Glyma.15G089900 or Glyma.12G170300 or Glyma.12G159200 or Glyma.06G107800 or Glyma.13G077700

Subsystem: purinedegradationII(anaerobic)